Organism: Saccharomyces cerevisiae
Category: Metabolic

Summary
The biosynthesis of cardiolipin (CL) begins in the endoplasmic reticulum. Glycerone phosphate interacts with an NADPH resulting in the release of NADP and glycerol 3-phosphate. Glycerol 3-phosphate reacts with glycerol-3-phosphate O-acyltransferase resulting in the release of 1-acyl-sn-glycerol 3-phosphate (lysophosphatidic acid or LysoPA). The resulting compound reacts with an acyl-CoA via lysophosphatidate acyltransferase, resulting in the release of a phosphatidic acid (PA or 1,2-diacyl-sn-glycerol 3-phosphate). Phosphatidic acid is transported to the mitochondrial outer membrane. Once in, it gets transported into the mitochondrial inner membrane. The phosphatidic acid reacts with cytidine triphosphate through a phosphatidate cytidyltransferase resulting in the release of a CDP-diacylglycerol (CDP-DG). The resulting compound reacts with a glycerol 3-phosphate through a CDP-diacylglycerol-glycerol-3-phosphate 3-phosphatidyltransferase resulting in the release of cytidine monophosphate and phosphatidylglycerophosphate (PGP). PGP reacts with phosphatidylglycerophosphatase GEP4 resulting in the release of phosphatidylglycerol (PG). PG reacts with a CDP-DG through a cardiolipin synthase resulting in the release of CL and cytidine monophosphate. Cardiolipin remodelling begins with the removal of an acyl chain to form 1-monolysocardiolipin (1-MLCL) via the lipase Cld1p. This is followed by the enzyme Taz1p transferring an acyl chain from a phospholipid (e.g. phosphatidylcholine) to reform cardiolipin.

Reactions
1. Hydrogen Ion + Glycerone phosphate + NADPH => NADP + Glycerol 3-phosphate
2. (2E)-Hexadecenoyl-CoA + Glycerol 3-phosphate => Coenzyme A + 1-palmitoylglycerol 3-phosphate; enzyme: Glycerol-3-phosphate O-acyltransferase (GPT2, SCT1)
3. Palmityl-CoA + 1-palmitoylglycerol 3-phosphate => Coenzyme A + PA(15:1(11Z)/15:1(11Z)); enzyme: oleoyl-CoA: lysophosphatidate acyltransferase (LOA1, ALE1, TGL4, SLC1, TGL5)
4. Transport: PA(15:1(11Z)/15:1(11Z)) [Mitochondrial Outer Membrane] => PA(15:1(11Z)/15:1(11Z)) [Inner Membrane]; transporter: Ups1/Mdm35p heterodimer (UPS1, MDM35)
5. Transport: PA(15:1(11Z)/15:1(11Z)) [Endoplasmic Reticulum] => PA(15:1(11Z)/15:1(11Z)) [Mitochondrial Outer Membrane]; transporter: ERMES COMPLEX (MMM1, MDM12, MDM10, MDM34)
6. Cytidine triphosphate + PA(15:1(11Z)/15:1(11Z)) + Hydrogen Ion => CDP-DG(15:1(11Z)/15:1(11Z)) + Pyrophosphate; enzyme: Phosphatidate cytidylyltransferase (CDS1, TAM41); EC 2.7.7.41
7. CDP-DG(15:1(11Z)/15:1(11Z)) + Glycerol 3-phosphate => Cytidine monophosphate + Hydrogen Ion + PGP(15:1(11Z)/15:1(11Z)); enzyme: CDP-diacylglycerol--glycerol-3-phosphate 3-phosphatidyltransferase (PGS1); EC 2.7.8.5
8. Water + PGP(15:1(11Z)/15:1(11Z)) => PG(15:1(11Z)/15:1(11Z)) + Phosphate; enzyme: Phosphatidylglycerophosphatase GEP4, mitochondrial (GEP4); EC 3.1.3.27
9. PG(15:1(11Z)/15:1(11Z)) + CDP-DG(15:1(9Z)/15:1(9Z)) => Cytidine monophosphate + CL(15:1(11Z)/15:1(11Z)/15:1(9Z)/15:1(9Z)) + Hydrogen Ion; enzyme: Cardiolipin synthase (CMP-forming) (CRD1); EC 2.7.8.41
10. CL(15:1(11Z)/15:1(11Z)/15:1(9Z)/15:1(9Z)) => CL(15:1(11Z)/15:1(11Z)/15:1(9Z)/15:1(9Z)) (the change is not specified)
11. CL(15:1(11Z)/15:1(11Z)/15:1(9Z)/15:1(9Z)) => 1-MLCL(0:0/16:0/16:0/16:0); enzyme: lipase Cldp1 (CENPK1137D_3078)
12. 1-MLCL(0:0/16:0/16:0/16:0) => 2-MLCL(16:0/16:0/16:0/0:0)
13. 2-MLCL(16:0/16:0/16:0/0:0) => 2-MLCL(16:0/16:0/16:0/0:0) (the change is not specified)
14. 2-MLCL(16:0/16:0/16:0/0:0) => CL(15:1(11Z)/15:1(11Z)/15:1(9Z)/15:1(9Z)); enzyme: transacylase Taz1p (CENPK1137D_1833)

Proteins
Glycerol-3-phosphate O-acyltransferase 2 (GPT2, P36148); Glycerol-3-phosphate O-acyltransferase 1 (SCT1, P32784); acyl-CoA:lyso-phospholipid acyltransferase (ALE1, Q08548); Probable 1-acyl-sn-glycerol-3-phosphate acyltransferase (SLC1, P33333); Lipase 4 (TGL4, P36165); Lysophosphatidic acid:oleoyl-CoA acyltransferase 1 (LOA1, Q06508); Lipase 5 (TGL5, Q12043); CDP-diacylglycerol--glycerol-3-phosphate 3-phosphatidyltransferase (PGS1, P25578); Phosphatidate cytidylyltransferase, mitochondrial (TAM41, P53230); Phosphatidylglycerophosphatase GEP4, mitochondrial (GEP4, P38812); Protein UPS1, mitochondrial (UPS1, Q05776); Mitochondrial distribution and morphology protein 34 (MDM34, P53083); Phosphatidate cytidylyltransferase (CDS1, P38221); Mitochondrial distribution and morphology protein 35 (MDM35, O60200); Maintenance of mitochondrial morphology protein 1 (MMM1, P41800); Mitochondrial distribution and morphology protein 10 (MDM10, P18409); Mitochondrial distribution and morphology protein 12 (MDM12, Q92328); Cardiolipin synthase (CMP-forming) (CRD1, Q07560); lipase Cldp1 (CENPK1137D_3078, N1P9W4); transacylase Taz1p (CENPK1137D_1833, N1NWI7)

Metabolites
(2E)-Hexadecenoyl-CoA; 1-MLCL(0:0/16:0/16:0/16:0); 1-palmitoylglycerol 3-phosphate; 2-MLCL(16:0/16:0/16:0/0:0); CDP-DG(15:1(11Z)/15:1(11Z)); CDP-DG(15:1(9Z)/15:1(9Z)); CL(15:1(11Z)/15:1(11Z)/15:1(9Z)/15:1(9Z)); Coenzyme A; Cytidine monophosphate; Cytidine triphosphate; Glycerol 3-phosphate; Glycerone phosphate; Hydrogen Ion; NADP; NADPH; PA(15:1(11Z)/15:1(11Z)); PG(15:1(11Z)/15:1(11Z)); PGP(15:1(11Z)/15:1(11Z)); Palmityl-CoA; Phosphate; Pyrophosphate; Water

Pathway: Cardiolipin Biosynthesis CL(15:1(11Z)/15:1(11Z)/15:1(9Z)/15:1(9Z)) (SMP0010958, PW011816)